Cardiolipin Biosynthesis CL(20:5(5Z,8Z,11Z,14Z,17Z)/20:5(5Z,8Z,11Z,14Z,17Z)/18:2(9Z,12Z)/16:0) (SMP0252138)

Organism: Homo sapiens
Category: Metabolite Pathway / Metabolic

Description
Cardiolipin (CL) is an important component of the inner mitochondrial membrane where it constitutes about 20% of the total lipid composition. It is essential for the optimal function of numerous enzymes that are involved in mitochondrial energy metabolism (Wikipedia). Cardiolipin biosynthesis occurs mainly in the mitochondria, but there also exists an alternative synthesis route for CDP-diacylglycerol that takes place in the endoplasmic reticulum. This second route may supplement this pathway. All membrane-localized enzymes are coloured dark green in the image. First, dihydroxyacetone phosphate (or glycerone phosphate) from glycolysis is used by the cytosolic enzyme glycerol-3-phosphate dehydrogenase [NAD(+)] to synthesize sn-glycerol 3-phosphate. Second, the mitochondrial outer membrane enzyme glycerol-3-phosphate acyltransferase esterifies an acyl-group to the sn-1 position of sn-glycerol 3-phosphate to form 1-acyl-sn-glycerol 3-phosphate (lysophosphatidic acid or LPA). Third, the enzyme 1-acyl-sn-glycerol-3-phosphate acyltransferase converts LPA into phosphatidic acid (PA or 1,2-diacyl-sn-glycerol 3-phosphate) by esterifying an acyl-group to the sn-2 position of the glycerol backbone. PA is then transferred to the inner mitochondrial membrane to continue cardiolipin synthesis. Fourth, magnesium-dependent phosphatidate cytidylyltransferase catalyzes the conversion of PA into CDP-diacylglycerol. Fifth, CDP-diacylglycerol--glycerol-3-phosphate 3-phosphatidyltransferase synthesizes phosphatidylglycerophosphate (PGP). Sixth, phosphatidylglycerophosphatase and protein-tyrosine phosphatase dephosphorylates PGP to form phosphatidylglycerol (PG). Last, cardiolipin synthase catalyzes the synthesis of cardiolipin by transferring a phosphatidyl group from a second CDP-diacylglycerol to PG. It requires a divalent metal cation cofactor.

Reactions among these elements
1. Dihydroxyacetone phosphate + NADH => Glycerol 3-phosphate + NAD; enzyme: Glycerol-3-phosphate dehydrogenase [NAD(+)], cytoplasmic (GPD1)
2. CDP-DG(20:5(5Z,8Z,11Z,14Z,17Z)/20:5(5Z,8Z,11Z,14Z,17Z)) + Glycerol 3-phosphate => PGP(20:5(5Z,8Z,11Z,14Z,17Z)/20:5(5Z,8Z,11Z,14Z,17Z)) + Cytidine monophosphate; enzyme: CDP-diacylglycerol--glycerol-3-phosphate 3-phosphatidyltransferase, mitochondrial
3. Eicosapentaenoyl-CoA + Glycerol 3-phosphate => Coenzyme A + LysoPA(20:5(5Z,8Z,11Z,14Z,17Z)/0:0); enzyme: Glycerol-3-phosphate acyltransferase (GPAM)
4. LysoPA(20:5(5Z,8Z,11Z,14Z,17Z)/0:0) + Eicosapentaenoyl-CoA => Coenzyme A + PA(20:5(5Z,8Z,11Z,14Z,17Z)/20:5(5Z,8Z,11Z,14Z,17Z)); enzyme: 1-Acyl-sn-glycerol-3-phosphate acyltransferase epsilon

Proteins
Glycerol-3-phosphate dehydrogenase [NAD(+)], cytoplasmic (GPD1, P21695); 1-Acyl-sn-glycerol-3-phosphate acyltransferase epsilon (AGPAT5, Q9NUQ2); Phosphatidate cytidylyltransferase 2 (CDS2, O95674); CDP-diacylglycerol--glycerol-3-phosphate 3-phosphatidyltransferase, mitochondrial (PGS1, Q32NB8); Phosphatidylglycerophosphatase and protein-tyrosine phosphatase 1 (PTPMT1, Q8WUK0); Cardiolipin synthase (CRLS1, Q9UJA2); Glycerol-3-phosphate acyltransferase

Genes in the diagram
GPAM

Metabolites
CDP-DG(18:2(9Z,12Z)/16:0); CDP-DG(20:5(5Z,8Z,11Z,14Z,17Z)/20:5(5Z,8Z,11Z,14Z,17Z)); Coenzyme A; Cytidine monophosphate; Cytidine triphosphate; Dihydroxyacetone phosphate; Eicosapentaenoyl-CoA; Glycerol 3-phosphate; Hydrogen Ion; LysoPA(20:5(5Z,8Z,11Z,14Z,17Z)/0:0); NAD; NADH; PA(20:5(5Z,8Z,11Z,14Z,17Z)/20:5(5Z,8Z,11Z,14Z,17Z)); PG(16:0/16:0); PGP(20:5(5Z,8Z,11Z,14Z,17Z)/20:5(5Z,8Z,11Z,14Z,17Z)); Phosphate; Pyrophosphate; Water

References
PMID 16678169, PMID 21173190, PMID 22409430, PMID 18238778, PMID 24549054, PMID 7772607, PMID 14702039, PMID 17974005